Alanine, aspartate and glutamate metabolism in Lacticaseibacillus rhamnosus
Subsystem of Lactobacillus rhamnosus strain R19-3 (Tjmoutinho/Lactobacillus), a genome-scale metabolic model of Lacticaseibacillus rhamnosus. It holds 12 reactions and 13 genes.
The model file names no subsystems; reactions are grouped by the subsystem or pathway that their identifiers have in BiGG, VMH, KEGG or MetaCyc, so a group may be only a fragment of its pathway.

1. Succinate-semialdehyde:NADP+ oxidoreductase, EC 1.2.1.16, 1.2.1.79
   H2O + NADP + 4-Oxobutanoate -> NADPH + Succinate + 2 H+  (cytosol)
   Genes: 47715_._137_._peg_._2856

2. N-Acetyl-L-aspartate amidohydrolase, EC 3.5.1.15
   H2O + N-Acetyl-L-aspartate <-> Acetate + L-Aspartate  (cytosol)
   Genes: 47715_._137_._peg_._591

3. L-Aspartate:2-oxoglutarate aminotransferase, EC 2.6.1.1
   2-Oxoglutarate + L-Aspartate <-> L-Glutamate + Oxaloacetate  (cytosol)
   Genes: 47715_._137_._peg_._1041 or 47715_._137_._peg_._1776

4. L-Glutamate:ammonia ligase (ADP-forming), EC 6.3.1.2
   ATP + NH3 + L-Glutamate -> ADP + Phosphate + L-Glutamine + H+  (cytosol)
   Genes: 47715_._137_._peg_._896

5. L-Glutamate:NADP+ oxidoreductase (transaminating), EC 1.4.1.13
   NADP + 2 L-Glutamate <-> NADPH + 2-Oxoglutarate + L-Glutamine + H+  (cytosol)
   Genes: 47715_._137_._peg_._2694 and 47715_._137_._peg_._2695

6. L-Glutamate:NADP+ oxidoreductase (deaminating), EC 1.4.1.3, 1.4.1.4
   H2O + NADP + L-Glutamate <-> NADPH + NH3 + 2-Oxoglutarate + H+  (cytosol)
   Genes: 47715_._137_._peg_._759

7. L-Citrulline:L-aspartate ligase (AMP-forming), EC 6.3.4.5
   ATP + L-Aspartate + Citrulline <-> PPi + AMP + 2 H+ + L-Argininosuccinate  (cytosol)
   Genes: 47715_._137_._peg_._647

8. 2-(Nomega-L-arginino)succinate arginine-lyase (fumarate-forming), EC 4.3.2.1
   L-Argininosuccinate <-> L-Arginine + Fumarate  (cytosol)
   Genes: 47715_._137_._peg_._648

9. L-Aspartate ammonia-lyase, EC 3.5.1.38, 4.3.1.1
   L-Aspartate <-> NH3 + Fumarate  (cytosol)
   Genes: 47715_._137_._peg_._2151

10. Succinate-semialdehyde:NAD+ oxidoreductase, EC 1.2.1.16, 1.2.1.24
   H2O + NAD + 4-Oxobutanoate -> NADH + Succinate + 2 H+  (cytosol)
   Genes: 47715_._137_._peg_._2856

11. Carbon-dioxide:ammonia ligase (ADP-forming,carbamate-phosphorylating), EC 6.3.4.16, 6.3.4.16-
   H2O + 2 ATP + CO2 + NH3 <-> 2 ADP + Phosphate + 3 H+ + Carbamoylphosphate  (cytosol)
   Genes: 47715_._137_._peg_._1477

12. L-Asparagine amidohydrolase, EC 3.5.1.1, 3.5.1.38
   H2O + L-Asparagine -> NH3 + L-Aspartate  (cytosol)
   Genes: 47715_._137_._peg_._2521

Genes: 47715_._137_._peg_._2856, 47715_._137_._peg_._648, 47715_._137_._peg_._591, 47715_._137_._peg_._896, 47715_._137_._peg_._1477, 47715_._137_._peg_._759, 47715_._137_._peg_._1041, 47715_._137_._peg_._1776, 47715_._137_._peg_._647, 47715_._137_._peg_._2694, 47715_._137_._peg_._2695, 47715_._137_._peg_._2521, 47715_._137_._peg_._2151